Glyoxylate and dicarboxylate metabolism in Staphylococcus epidermidis RP62A
Subsystem of 176279.9 (emmamglass/PATHGENN), a genome-scale metabolic model of Staphylococcus epidermidis RP62A. It holds 8 reactions and 18 genes.
The model file names no subsystems; reactions are grouped by the subsystem or pathway that their identifiers have in BiGG, VMH, KEGG or MetaCyc, so a group may be only a fragment of its pathway.
Gene identifiers with a prefix, such as seps:DP17_1649, appear to be sequence matches in KEGG and can belong to other species.

1. Phosphoglycolate Phosphatase, Glyoxysomal (rxn35247_c), EC 3.1.3.18
   2-Phosphoglycolate + H2O -> Phosphate + Glycolate  (cytosol)
   Genes: seps:DP17_1649 or ser:SERP0199

2. Glycolate dehydrogenase (NAD) (rxn34300_c), EC 1.1.1.26, 1.1.1.29, 1.1.99.14
   Glycolate + NAD <-> Glyoxalate + NADH + H+  (cytosol)
   Genes: ser:SERP0516 or sepp:SEB_01891

3. Glyoxylate Reductase (Nadp+) (rxn32871_c), EC 1.1.1.26, 1.1.1.79
   NADP + Glycolate <-> NADPH + Glyoxalate + H+  (cytosol)
   Genes: baci:B1NLA3E_11100

4. (S)-2-Hydroxy-Acid Oxidase (rxn34231_c), EC 1.1.3.15
   O2 + Glycolate -> H2O2 + Glyoxalate  (cytosol)
   Genes: bts:Btus_1991

5. Glycolaldehyde Dehydrogenase (rxn31785_c), EC 1.2.1.21
   Glycolaldehyde + H2O + NAD -> NADH + 2 H+ + Glycolate  (cytosol)
   Genes: ser:SERP2080

6. Aminomethyltransferase (rxn19763_c), EC 1.4.4.2, 1.8.1.4, 2.1.2.10
   NAD + Glycine + Tetrahydrofolate <-> NADH + CO2 + NH3 + 5-10-Methylenetetrahydrofolate  (cytosol)
   Genes: ser:SERP2327 or ser:SERP0485 or ser:SERP1079 or ser:SERP1102 or ser:SERP0683 or ser:SERP1101 or ser:SERP1100

7. (3R)-3-Hydroxybutanoyl-CoA hydro-lyase (rxn30763_c), EC 4.2.1.55
   (R)-3-Hydroxybutanoyl-CoA <-> Crotonyl-CoA + H2O  (cytosol)
   Genes: ggh:GHH_c22030 or pmo:Pmob_1081

8. CAT (rxn31381_c), EC 1.11.1.21, 1.11.1.6
   2 H2O2 -> 2 H2O + O2  (cytosol)
   Genes: rsa:RSal33209_0845 or ser:SERP0903